One subsystem of Zymomonas mobilis ZM4 (cnapy-org/CNApy-projects), a genome-scale metabolic model of Zymomonas mobilis: 4 reactions and 2 genes.
The model file names no subsystems; reactions are grouped by the subsystem or pathway that their identifiers have in BiGG, VMH, KEGG or MetaCyc, so a group may be only a fragment of its pathway.

- L-Glutamate; L-Glutamic acid; L-Glutaminic acid; Glutamate + H+;Hydron + 3-Cyano-L-alanine; L-3-Cyanoalanine; L-beta-Cyanoalanine → H2O;Water + gamma-Glutamyl-beta-cyanoalanine in the cytoplasm. gamma-glutamyltranspeptidase or glutathione hydrolase (EC 2.3.2.2), encoded by Q5NMP8 [ZMO1388].
- 2 H2O;Water + H+;Hydron + alpha-Aminopropiononitrile → Ammonia; NH3 + L-Alanine; L-2-Aminopropionic acid; L-alpha-Alanine in the cytoplasm. nitrilase (EC 3.5.5.1), encoded by Q5NN79 [ZMO1207].
- 2 H2O;Water + gamma-Amino-gamma-cyanobutanoate; 4-Amino-4-cyanobutanoic acid → Ammonia; NH3 + D-Glutamate; D-Glutamic acid; D-Glutaminic acid; D-2-Aminoglutaric acid in the cytoplasm. nitrilase (EC 3.5.5.1), encoded by Q5NN79 [ZMO1207].
- L-Glutamate; L-Glutamic acid; L-Glutaminic acid; Glutamate + H+;Hydron + 3-Aminopropiononitrile; beta-Aminopropionitrile → H2O;Water + gamma-Glutamyl-beta-aminopropiononitrile; gamma-Glutamyl-3-aminopropiononitrile in the cytoplasm. gamma-glutamyltranspeptidase or glutathione hydrolase (EC 2.3.2.2), encoded by Q5NMP8 [ZMO1388].

Genes: Q5NN79, Q5NMP8

Subsystem: Cyanoamino acid metabolism